AGORA2 Campylobacter jejuni subsp jejuni 129 258: Sulfur metabolism
Organism: Campylobacter jejuni subsp jejuni 129 258
6 reactions and 8 genes.

1. S-Alkyl-L-cysteine S-oxide alkyl-sulfenate-lyase
   S-Alkyl-L-cysteine S-oxide <-> 2-aminoacrylic acid + Alkyl sulfenate  (cytosol)
   Genes: WP_002855396.1 or CJE1_RS03520

2. thiol-containing-reductant:hydroperoxide oxidoreductase
   2 Aryl thiol + Hydroperoxide <-> H2O + alcohol + Oxidized thiol-containing reductant (R-S-S-R)  (cytosol)
   Genes: WP_002857542.1

3. 2-mercaptoethanesulfonate,acetoacetate:NADP+ oxidoreductase
   Acetoacetate + Coenzyme M + NADP+ <-> CO2 + NADPH + 2-(2-Oxopropylthio)ethanesulfonate  (cytosol)
   Genes: WP_002857228.1

4. 3-Phosphoadenylylsulfate:triglucosyl-1-O-alkyl-2-O-acylglycerol 6-sulfotransferase
   alpha-D-Glucosyl-1,6-alpha-D-glucosyl-1,6-alpha-D-glucosyl-1,3-1-O- alkyl-2-O-acylglycerol + Phosphoadenosine phosphosulfate <-> 6-Sulfo-alpha-D-glucosyl-1,6-alpha-D-glucosyl-1,6-alpha-D-glucosyl- 1,3-1-O-alkyl-2-O-acylglycerol + H+ + adenosine 3,5-bismonophosphate(4-)  (cytosol)
   Genes: WP_002869424.1

5. Thioredoxin reductase (EC 1.8.1.9)
   H+ + NADPH + Oxidized thioredoxin <-> NADP+ + Reduced thioredoxin  (cytosol)
   Genes: CJE1_RS01380 or CJE1_RS05935

6. Thiosulfate thiol sulfurtransferase
   2 Reduced glutathione + thiosulfate(2-) <-> Oxidized glutathione + Hydrogen sulfide + Sulfite  (cytosol)
   Genes: CJE1_RS01775